5-aminoimidazole ribonucleotide biosynthesis II in an organism or community that the file does not name
Subsystem of SGB_021 (petemeng/metagenomics-best-practices), a genome-scale metabolic model of an organism or community that the file does not name. It holds 5 reactions and 5 genes.

1. 5-phosphoribosylamine:diphosphate phospho-alpha-D-ribosyltransferase (glutamate-amidating), EC 2.4.2.14
   H2O + L-Glutamine + PRPP -> PPi + H+ + L-Glutamate + 5-Phosphoribosylamine  (cytosol)
   Genes: SGB_021__k141_43959_3
   KEGG R01072; MetaNetX MNXR100287

2. 5-Phospho-D-ribosylamine:glycine ligase (ADP-forming), EC 6.3.4.13
   ATP + Glycine + 5-Phosphoribosylamine -> Phosphate + H+ + ADP + GAR  (cytosol)
   Genes: SGB_021__k141_49002_3
   KEGG R04144; MetaNetX MNXR103139

3. glycinamide ribonucleotide transformylase, EC 6.3.1.21
   ATP + Formate + GAR -> Phosphate + H+ + ADP + N-Formyl-GAR  (cytosol)
   KEGG R06974; MetaNetX MNXR100042

4. 5'-Phosphoribosylformylglycinamide:L-glutamine amido-ligase (ADP-forming), EC 6.3.5.3
   H2O + ATP + L-Glutamine + N-Formyl-GAR -> Phosphate + H+ + ADP + L-Glutamate + 5'-Phosphoribosylformylglycinamidine  (cytosol)
   Genes: SGB_021__k141_31431_15 and SGB_021__k141_46517_9
   MetaNetX MNXR108904

5. 2-(Formamido)-N1-(5-phosphoribosyl)acetamidine cyclo-ligase (ADP-forming), EC 6.3.3.1
   ATP + 5'-Phosphoribosylformylglycinamidine -> Phosphate + H+ + ADP + AIR  (cytosol)
   Genes: SGB_021__k141_45876_2
   MetaNetX MNXR108734